One subsystem of simpleRev_recon3 (sysbiolux/ISB705MetabolicNetworkModeling), a genome-scale metabolic model of Homo sapiens: 961 reactions and 90 genes (part 5 of 7).

534. Fatty Acid Beta Xoidation (C12:1->C10), Peroxisomal
   NAD+ + CoA + H2O + Trans-Dodec-2-Enoyl Coenzyme A → H+ + NADH + Acetyl Coenzyme A + Decanoyl Coenzyme A (N-C10:0 Coenzyme A)  (peroxisome)
   Genes: EHHADH and HSD17B4 and ACAA1
   Evidence: PMID 10709653, 11296696, 11330072, 16766224

535. Fatty Acid Beta Oxidation (C12->C10), Peroxisomal
   NAD+ + CoA + Lauroyl Coenzyme A + Oxygen + H2O → H+ + NADH + Acetyl Coenzyme A + Decanoyl Coenzyme A (N-C10:0 Coenzyme A) + Hydrogen Peroxide  (peroxisome)
   Genes: ACOX1 and EHHADH and HSD17B4 and ACAA1
   Evidence: PMID 11411544
   Note: after this stage,the activated fatty acid is transported to mitochondria,carnitine helps in the export.

536. Fatty Acid Beta Oxidation (C14->C12), Peroxisomal
   NAD+ + CoA + Myristoyl Coenzyme A + Oxygen + H2O → H+ + NADH + Acetyl Coenzyme A + Lauroyl Coenzyme A + Hydrogen Peroxide  (peroxisome)
   Genes: ACOX1 and EHHADH and HSD17B4 and ACAA1
   Evidence: PMID 11411544
   Note: the peroxosomal enzymes i.e acyl coA oxidases are specific for C6 or C4 acyl coA.

537. Beta Oxidation of Long Chain Fatty Acid, EC 4.2.1.74
   4 NAD+ + 4 CoA + Palmitoyl Coenzyme A (N-C16:0 Coenzyme A) + 4 Oxygen + 4 H2O → 4 H+ + 4 NADH + 4 Acetyl Coenzyme A + Octanoyl Coenzyme A (N-C8:0 Coenzyme A) + 4 Hydrogen Peroxide  (peroxisome)
   Genes: (ACOX1 and HSD17B4 and ACAA1) or (ACOX1 and ACAA1 and EHHADH) or (ACAA1 and ACOX1 and EHHADH) or (HSD17B4 and ACAA1 and ACOX1)
   Note: _4 rounds of beta ox - in peroxisome, no fad, 1ste set of beta-ox is by acyl-coa oxidase (passes electrons directly to o2 -> h2o2) c16:0 -> c8:0, 4 step FAO lumped for 2 rounds  also includes EC 1.1.1.35, 1.1.1.211, 1.3.3.6, 4.2.1.17, 4.2.1.74 NJ

538. Peroxisomal Acyl Coenzyme A Thioesterase, EC 3.1.2.2, 3.1.2.22
   Palmitoyl Coenzyme A (N-C16:0 Coenzyme A) + H2O → H+ + CoA + Hexadecanoate (N-C16:0)  (peroxisome)
   Genes: ACOT2 or ACOT8 or ACOT8 or ACOT8 or ACOT4
   Evidence: PMID 10092594

539. Palmitoyl Coenzyme A:L-Carnitine O-Palmitoyltransferase, EC 2.3.1.21
   Palmitoyl Coenzyme A (N-C16:0 Coenzyme A) + L-Carnitine ⇌ CoA + L-Palmitoylcarnitine  (peroxisome)
   Genes: CPT1A and CPT2
   Evidence: PMID 1735445, 1988962, 2355017, 6361812, 7892212

540. Fatty Acid Beta Oxidation (C16->C14), Peroxisomal
   NAD+ + CoA + Palmitoyl Coenzyme A (N-C16:0 Coenzyme A) + Oxygen + H2O → H+ + NADH + Acetyl Coenzyme A + Myristoyl Coenzyme A + Hydrogen Peroxide  (peroxisome)
   Genes: ACOX1 and EHHADH and HSD17B4 and ACAA1
   Evidence: PMID 11411544, 7876265
   Note: sequential beta oxidation of palmitoyl coA upto the stage of either hexanoyl coA or butanoyl coA.

541. Acyl Coenzyme A Oxidase, EC 1.3.3.6
   Oxygen + Stearoyl Coenzyme A (N-C18:0 Coenzyme A) → Hydrogen Peroxide + (2E)-Octadecenoyl Coenzyme A  (peroxisome)
   Genes: ACOX3 or ACOX1

542. Enoyl Coenzyme A Hydratase, EC 4.2.1.17
   H2O + (2E)-Octadecenoyl Coenzyme A → 3-Hydroxyoctadecanoyl Coenzyme A  (peroxisome)
   Genes: EHHADH

543. 3-Hydroxyacyl Coenzyme A Dehydrogenase, EC 1.1.1.35, 1.1.1.211
   NAD+ + 3-Hydroxyoctadecanoyl Coenzyme A → H+ + NADH + 3-Oxooctadecanoyl Coenzyme A  (peroxisome)
   Genes: EHHADH or HSD17B4

544. Acetyl Coenzyme A Acyltransferase (Hexadecanoyl Coenzyme A), Peroxisomal, EC 2.3.1.16
   CoA + 3-Oxooctadecanoyl Coenzyme A → Acetyl Coenzyme A + Palmitoyl Coenzyme A (N-C16:0 Coenzyme A)  (peroxisome)
   Genes: ACAA1
   Evidence: PMID 1679347

545. Acyl Coenzyme A Oxidase, EC 1.3.3.6
   Oxygen + Arachidoyl Coenzyme A → Hydrogen Peroxide + (2E)-Eicosenoyl Coenzyme A  (peroxisome)
   Genes: ACOX3 or ACOX1

546. Enoyl Coenzyme A Hydratase, EC 4.2.1.17
   H2O + (2E)-Eicosenoyl Coenzyme A → 3-Hydroxyeicosanoyl Coenzyme A  (peroxisome)
   Genes: EHHADH

547. 3-Hydroxyacyl Coenzyme A Dehydrogenase, EC 1.1.1.35, 1.1.1.211
   NAD+ + 3-Hydroxyeicosanoyl Coenzyme A → H+ + NADH + 3-Oxoeicosanoyl Coenzyme A  (peroxisome)
   Genes: EHHADH or HSD17B4

548. Acetyl Coenzyme A C-Acyltransferase, EC 2.3.1.16
   CoA + 3-Oxoeicosanoyl Coenzyme A → Acetyl Coenzyme A + Stearoyl Coenzyme A (N-C18:0 Coenzyme A)  (peroxisome)
   Genes: ACAA1 or MYO5B

549. Fatty Acid Beta Oxidation (C24->C22), Peroxisomal
   NAD+ + CoA + Tetracosanoyl Coenzyme A + Oxygen + H2O → H+ + NADH + Acetyl Coenzyme A + Hydrogen Peroxide + Docosanoyl Coenzyme A  (peroxisome)
   Genes: ACOX1 and EHHADH and HSD17B4 and ACAA1
   Note: one cycle of beta oxidation.this occurs in peroxisomes.the peroxisomal multifunctional enzyme acts as a catalyst for the formation of ketoacyl intermediates.

550. Fatty Acid Beta Oxidation (C22->C20), Peroxisomal
   NAD+ + CoA + Oxygen + H2O + Docosanoyl Coenzyme A → H+ + NADH + Acetyl Coenzyme A + Hydrogen Peroxide + Arachidoyl Coenzyme A  (peroxisome)
   Genes: ACOX1 and EHHADH and HSD17B4 and ACAA1
   Evidence: PMID 11124748
   Note: one cycle of peroxisomal beta oxidation

551. Acyl Coenzyme A Oxidase, EC 1.3.3.6
   Oxygen + Docosanoyl Coenzyme A → Hydrogen Peroxide + (2E)-Docosenoyl Coenzyme A  (peroxisome)
   Genes: ACOX3 or ACOX1

552. Enoyl Coenzyme A Hydratase, EC 4.2.1.17
   H2O + (2E)-Docosenoyl Coenzyme A → 3-Hydroxydocosanoyl Coenzyme A  (peroxisome)
   Genes: EHHADH

553. 3-Hydroxyacyl Coenzyme A Dehydrogenase, EC 1.1.1.35, 1.1.1.211
   NAD+ + 3-Hydroxydocosanoyl Coenzyme A → H+ + NADH + 3-Oxodocosanoyl Coenzyme A  (peroxisome)
   Genes: EHHADH or HSD17B4

554. Acetyl Coenzyme A C-Acyltransferase, EC 2.3.1.16
   CoA + 3-Oxodocosanoyl Coenzyme A → Acetyl Coenzyme A + Arachidoyl Coenzyme A  (peroxisome)
   Genes: ACAA1 or MYO5B

555. Acyl Coenzyme A Oxidase, EC 1.3.3.6
   Tetracosanoyl Coenzyme A + Oxygen → Hydrogen Peroxide + (2E)-Tetracosenoyl Coenzyme A  (peroxisome)
   Genes: ACOX3 or ACOX1

556. Enoyl Coenzyme A Hydratase, EC 4.2.1.17
   H2O + (2E)-Tetracosenoyl Coenzyme A → 3-Hydroxytetracosanoyl Coenzyme A  (peroxisome)
   Genes: EHHADH

557. 3-Hydroxyacyl Coenzyme A Dehydrogenase, EC 1.1.1.35, 1.1.1.211
   NAD+ + 3-Hydroxytetracosanoyl Coenzyme A → H+ + NADH + 3-Oxotetracosanoyl Coenzyme A  (peroxisome)
   Genes: EHHADH or HSD17B4

558. Acetyl Coenzyme A C-Acyltransferase, EC 2.3.1.16
   CoA + 3-Oxotetracosanoyl Coenzyme A → Acetyl Coenzyme A + Docosanoyl Coenzyme A  (peroxisome)
   Genes: ACAA1 or MYO5B

559. Formyl Coenzyme A Hydrolase, EC 3.1.2.10
   H2O + Formyl Coenzyme A → H+ + CoA + Formate  (cytosol)
   Evidence: PMID 11341778, 11591435
   Note: Note - formcoa formula is uncharged - the correct is FACOAH2 w/ forcoa NJ

560. Formate Dehydrogenase, EC 1.2.1.2
   NAD+ + Formate → NADH + CO2  (cytosol)
   Genes: ALDH1L1

561. Lecithin-Cholesterol Acyltransferase, EC 2.3.1.43
   Cholesterol + Phosphatidylcholine → 1-Acyl-Sn-Glycero-3-Phosphocholine + Cholesterol Ester  (extracellular space)
   Genes: LCAT
   Evidence: PMID 11435418, 11966470

562. Lipase, Extracellular, EC 3.1.1.3
   H2O + Diglyceride → H+ + Monoacylglycerol 2 + R Total  (extracellular space)
   Genes: LIPC
   Evidence: PMID 14630921
   Note: carbonyl and extra H accounted for in R group NJ

563. Lipase, Extracellular, EC 3.1.1.23
   H2O + Monoacylglycerol 2 → H+ + R Total 2 Position + Glycerol  (extracellular space)
   Genes: LIPC
   Evidence: PMID 14630921

564. Palmitoyl Coenzyme A Hydrolase, EC 3.1.2.22
   H+ + CoA + Arachidonate → H2O + Arachidonoyl Coenzyme A  (peroxisome)
   Genes: ACOT7 or ACOT2 or PPT1 or ACOT4 or ACOT1 or PPT2
   Evidence: PMID 10092594, 6151837

565. Palmitate:Coa Ligase (AMP-Forming), EC 6.2.1.3
   ATP + CoA + Hexadecanoate (N-C16:0) → AMP + Diphosphate + Palmitoyl Coenzyme A (N-C16:0 Coenzyme A)  (endoplasmic reticulum)
   Genes: ACSL4 or ACSL3 or ACSBG2 or SLC27A2 or ACSL1 or ACSL6 or ACSL5
   Evidence: PMID 8584017

566. Palmitoyl Coenzyme A:L-Carnitine O-Palmitoyltransferase, EC 2.3.1.21
   L-Carnitine + Palmitoyl Coenzyme A (N-C16:0 Coenzyme A) ⇌ CoA + L-Palmitoylcarnitine  (endoplasmic reticulum)
   Genes: CPT1A and CPT2
   Evidence: PMID 1735445, 1988962, 2355017, 6361812, 7892212

567. Palmitoyl Coenzyme A:L-Carnitine O-Palmitoyltransferase, EC 2.3.1.21
   CoA + Malonyl-Carnitin → H+ + L-Carnitine + Malonyl Coenzyme A  (peroxisome)
   Genes: CPT1A and CPT2
   Evidence: PMID 1735445, 1988962, 2355017, 6361812, 7892212

568. Carnitine Dimethyl Nonanoyl Transferase, Revsible, Peroxisomal, EC 2.3.1.7
   L-Carnitine + 4,8 Dimethylnonanoyl Coenzyme A ⇌ CoA + 4,8-Dimethylnonanoyl Carnitine  (peroxisome)
   Genes: CROT or CRAT
   Evidence: PMID 15464416, 7829107

569. Carnitine O-Aceyltransferase, Peroxisomal, EC 2.3.1.7
   L-Carnitine + Propanoyl Coenzyme A → CoA + O-Propanoylcarnitine  (peroxisome)
   Genes: CRAT
   Evidence: PMID 7654220, 7829107

570. Transport into the Cytosol from Peroxisome (Carnitine)
   O-Propanoylcarnitine [peroxisome] → O-Propanoylcarnitine [cytosol]
   Evidence: PMID 7654220

571. Transport into the Mitochondria from Cytosol (Carnitine)
   O-Propanoylcarnitine [cytosol] ⇌ O-Propanoylcarnitine [mitochondrion]
   Genes: SLC25A20
   Evidence: PMID 7654220

572. Production of Propionylcarnitine
   Propanoyl Coenzyme A + L-Carnitine ⇌ CoA + O-Propanoylcarnitine  (cytosol)
   Genes: CPT1A or CPT1B or CPT1C
   Evidence: PMID 20056909

573. Palmitoyl Coenzyme A:L-Carnitine O-Palmitoyltransferase, EC 2.3.1.21
   L-Carnitine + Linoleic Coenzyme A → CoA + Linoleyl Carnitine  (peroxisome)
   Genes: CPT1A and CPT2
   Evidence: PMID 1735445, 1988962, 2355017, 6361812, 7892212

574. Production of Adipoyl Carnitine
   L-Carnitine + Adipoyl Coenzyme A ⇌ CoA + Adipoyl Carnitine  (peroxisome)
   Genes: CROT
   Evidence: PMID 15060085, 20560540
   Note: alternatively peroxisomal carnitine O-octanoyltransferase may convert adipoyl coa into adipoyl carnitine and excreted out. Thioesterases and CRAT/CROT show same substrate specificty and similar Vmax and Km values, however author suggested there is no competition as they are expressed differentially in different tissues.

575. Transport of Adipoyl Carnitine into Cytosol
   Adipoyl Carnitine [peroxisome] ⇌ Adipoyl Carnitine [cytosol]
   Genes: SLC25A20
   Note: acyl carnitines transported by CACT.

576. Transport of Adipoyl Carnitine into the Extra Cellular Fluid
   Adipoyl Carnitine [cytosol] → Adipoyl Carnitine [extracellular space]
   Note: elevated in HMG coA lyase deficiency

577. Production of Dodecanedioyl Carnitine
   L-Carnitine + Dodecanedioyl Coenzyme A ⇌ CoA + Dodecanedioyl Carnitine  (peroxisome)
   Genes: CROT
   Evidence: PMID 15060085, 20560540
   Note: alternatively peroxisomal carnitine O-octanoyltransferase may convert adipoyl coa into adipoyl carnitine and excreted out. Thioesterases and CRAT/CROT show same substrate specificty and similar Vmax and Km values, however author suggested there is no competition as they are expressed differentially in different tissues.

578. Transport of Dodecanedioyl Carnitine into Cytosol
   Dodecanedioyl Carnitine [peroxisome] ⇌ Dodecanedioyl Carnitine [cytosol]
   Genes: SLC25A20
   Note: acyl carnitines transported by CACT.

579. Excretion of Dodecanedioyl Carnitine
   Dodecanedioyl Carnitine [cytosol] → Dodecanedioyl Carnitine [extracellular space]
   Note: elevated in urine in C-12 dicarboxylic aciduria

580. Production of Sebacoyl Carnitine
   L-Carnitine + Sebacoyl Coenzyme A ⇌ CoA + Sebacoyl Carnitine  (peroxisome)
   Genes: CROT
   Evidence: PMID 15060085, 20560540
   Note: alternatively peroxisomal carnitine O-octanoyltransferase may convert adipoyl coa into adipoyl carnitine and excreted out. Thioesterases and CRAT/CROT show same substrate specificty and similar Vmax and Km values, however author suggested there is no competition as they are expressed differentially in different tissues.

581. Production of Suberyl Carnitine
   L-Carnitine + Suberyl Coenzyme A ⇌ CoA + Suberyl Carnitine  (peroxisome)
   Genes: CROT
   Evidence: PMID 15060085, 20560540
   Note: alternatively peroxisomal carnitine O-octanoyltransferase may convert adipoyl coa into adipoyl carnitine and excreted out. Thioesterases and CRAT/CROT show same substrate specificty and similar Vmax and Km values, however author suggested there is no competition as they are expressed differentially in different tissues.

582. Transport of Suberyl Carnitine into Cytosol
   Suberyl Carnitine [peroxisome] ⇌ Suberyl Carnitine [cytosol]
   Genes: SLC25A20
   Note: acyl carnitines transported by CACT.

583. Production of Suberylcarnitine
   L-Carnitine + Suberyl Coenzyme A ⇌ CoA + Suberyl Carnitine  (cytosol)
   Genes: CPT1A or CPT1B or CPT1C

584. Transport of Suberyl Carnitine into the Extra Cellular Space
   Suberyl Carnitine [cytosol] → Suberyl Carnitine [extracellular space]
   Evidence: PMID 6959231
   Note: elevated urinary levels in dicarboxylic aciduria

585. Production of Succinyl Carnitine
   L-Carnitine + Succinyl Coenzyme A ⇌ CoA + Succinyl Carnitine  (peroxisome)
   Genes: CROT
   Evidence: PMID 15060085, 20560540
   Note: alternatively peroxisomal carnitine O-octanoyltransferase may convert adipoyl coa into adipoyl carnitine and excreted out. Thioesterases and CRAT/CROT show same substrate specificty and similar Vmax and Km values, however author suggested there is no competition as they are expressed differentially in different tissues.

586. Transport of Succinyl Carnitine into Cytosol
   Succinyl Carnitine [peroxisome] ⇌ Succinyl Carnitine [cytosol]
   Genes: SLC25A20
   Note: acyl carnitines transported by CACT.

587. Transport of Succinyl Carnitine into the Extra Cellular Space
   Succinyl Carnitine [cytosol] → Succinyl Carnitine [extracellular space]
   Note: biomarker in methyl malonyl coA mutase deficiency

588. Succ->C4Dcc
   L-Carnitine + Succinyl Coenzyme A ⇌ CoA + Succinyl Carnitine  (cytosol)
   Genes: CPT1A or CPT1B or CPT1C
   Evidence: PMID 15060085

589. Malonyl Coenzyme A Decarboxylase Peroxisomal, EC 4.1.1.9
   H+ + Malonyl Coenzyme A → Acetyl Coenzyme A + CO2  (peroxisome)
   Genes: MLYCD
   Evidence: PMID 12123667, 12955715
   Note: TDV (9/14/2004) NJ added peroxismal and cytoplasmic reactions

590. (5-Glutamyl)-Peptide:Amino-Acid 5-Glutamyltransferase Arachidonic Acid Metabolism, EC 2.3.2.2
   H2O + Leukotriene C4 ⇌ L-Glutamate + Leukotriene D4  (cytosol)
   Genes: (GGT5 or GGT1 or GGTLC1 or GGT2P or LOC102724197 or GGT7 or GGT6) or ((GGT5 or GGT1 or GGTLC1 or GGT2P or LOC102724197 or GGT7 or GGT6) and GGTLC2)
   Evidence: PMID 1968061

591. (S)-3-Hydroxyhexadecanoyl Coenzyme A:NAD+ Oxidoreductase, EC 1.1.1.35
   NAD+ + 3S-Hydroxyhexadecanoyl Coenzyme A → H+ + NADH + 3-Oxopalmitoyl Coenzyme A  (mitochondrion)
   Genes: HADHA and EHHADH and HADH
   Evidence: PMID 10231530, 10329704, 1550553, 1651711, 7150615, 8188243, 8687463, 9553139

592. Myristoyl Coenzyme A:Acetylcoa C-Myristoyltransferase, EC 2.3.1.16
   CoA + 3-Oxopalmitoyl Coenzyme A → Acetyl Coenzyme A + Myristoyl Coenzyme A  (mitochondrion)
   Genes: (ACAA2 and HADHB) or (HADHB and ACAA1)
   Evidence: PMID 10706581, 1121274, 1679347, 3194209, 6378901, 8241273

593. Long-Chain-Fatty-Acid---Coa Ligase, EC 6.2.1.3
   ATP + CoA + Hexadecenoate (N-C16:1) → AMP + Diphosphate + Trans-Hexadec-2-Enoyl Coenzyme A  (endoplasmic reticulum)
   Genes: ACSL4 or ACSL3 or ACSBG2 or SLC27A2 or ACSL1 or ACSL6 or ACSL5
   Evidence: PMID 8584017

594. Long-Chain-Fatty-Acid---Coa Ligase, EC 6.2.1.3
   ATP + 8 H+ + CoA + Stearidonic Acid C18:4, N-3 → AMP + Diphosphate + Stearoyl Coenzyme A (N-C18:0 Coenzyme A)  (endoplasmic reticulum)
   Genes: ACSL4 or ACSL3 or ACSBG2 or SLC27A2 or ACSL1 or ACSL6 or ACSL5
   Evidence: PMID 8584017

595. Long-Chain-Fatty-Acid---Coa Ligase, EC 6.2.1.3
   ATP + CoA + Octadecenoate (N-C18:1) → AMP + Diphosphate + Octadecenoyl Coenzyme A (N-C18:1 Coenzyme A)  (endoplasmic reticulum)
   Genes: ACSL4 or ACSL3 or ACSBG2 or SLC27A2 or ACSL1 or ACSL6 or ACSL5
   Evidence: PMID 8584017

596. Long-Chain-Fatty-Acid---Coa Ligase, EC 6.2.1.3
   ATP + CoA + Linoleate → AMP + Diphosphate + Linoleic Coenzyme A  (endoplasmic reticulum)
   Genes: ACSL4 or ACSL3 or ACSBG2 or SLC27A2 or ACSL1 or ACSL6 or ACSL5
   Evidence: PMID 8584017

597. Palmitoyl Coenzyme A:L-Carnitine O-Palmitoyltransferase, EC 2.3.1.21
   L-Carnitine + Linoleic Coenzyme A → CoA + Linoleyl Carnitine  (endoplasmic reticulum)
   Genes: CPT1A and CPT2
   Evidence: PMID 1735445, 1988962, 2355017, 6361812, 7892212

598. Long-Chain-Fatty-Acid---Coa Ligase, EC 6.2.1.3
   ATP + CoA + Alpha-Linolenate → AMP + Diphosphate + Gamma-Linolenoyl Coenzyme A  (endoplasmic reticulum)
   Genes: ACSL4 or ACSL3 or ACSBG2 or SLC27A2 or ACSL1 or ACSL6 or ACSL5
   Evidence: PMID 8584017

599. Long-Chain-Fatty-Acid---Coa Ligase, EC 6.2.1.3
   ATP + CoA + Gamma-Linolenate → AMP + Diphosphate + Gamma-Linolenoyl Coenzyme A  (endoplasmic reticulum)
   Genes: ACSL4 or ACSL3 or ACSBG2 or SLC27A2 or ACSL1 or ACSL6 or ACSL5
   Evidence: PMID 8584017

600. Long-Chain-Fatty-Acid---Coa Ligase, EC 6.2.1.3
   Arachidonate + ATP + CoA → AMP + Diphosphate + Arachidonoyl Coenzyme A  (endoplasmic reticulum)
   Genes: ACSL4 or ACSL3 or ACSBG2 or SLC27A2 or ACSL1 or ACSL6 or ACSL5
   Evidence: PMID 8584017

601. Palmitoyl Coenzyme A:L-Carnitine O-Palmitoyltransferase, EC 2.3.1.21
   L-Carnitine + Arachidonoyl Coenzyme A ⇌ CoA + C20:4 Carnitine  (endoplasmic reticulum)
   Genes: CPT1A and CPT2
   Evidence: PMID 1735445, 1988962, 2355017, 6361812, 7892212

602. Long-Chain-Fatty-Acid Coenzyme A Ligase, EC 6.2.1.3
   ATP + CoA + Hexadecenoate (N-C16:1) → AMP + Diphosphate + Palmitoleyl Coenzyme A  (endoplasmic reticulum)
   Genes: ACSL4 or ACSL3 or ACSBG2 or SLC27A2 or ACSL1 or ACSL6 or ACSL5
   Evidence: PMID 8584017

603. Palmitoyl Coenzyme A:L-Carnitine O-Palmitoyltransferase, EC 2.3.1.21
   L-Carnitine + Palmitoleyl Coenzyme A → CoA + Palmitoleoyl-Carnitine  (endoplasmic reticulum)
   Genes: CPT1A and CPT2
   Evidence: PMID 1735445, 1988962, 2355017, 6361812, 7892212

604. RE1516X, EC 1.3.99.13
   FAD + Linoleic Coenzyme A ⇌ FADH2 + Trans,Cis,Cis-2,9,12-Octadecatrienoyl Coenzyme A  (peroxisome)
   Genes: ACOX1 or ACOX3
   Evidence: PMID 10407780, 11356167, 8973539

605. Enoyl Coenzyme A Hydratase, EC 4.2.1.17
   H2O + Trans,Cis,Cis-2,9,12-Octadecatrienoyl Coenzyme A ⇌ (3S)-3-Hydroxylinoleoyl Coenzyme A  (peroxisome)
   Genes: EHHADH
   Evidence: PMID 10407780, 7923814, 9568246, 9920399

606. 3-Hydroxyacyl Coenzyme A Dehydrogenase, EC 1.1.1.35
   NAD+ + (3S)-3-Hydroxylinoleoyl Coenzyme A ⇌ H+ + NADH + 3-Oxolinoleoyl Coenzyme A  (peroxisome)
   Genes: HSD17B4 or EHHADH
   Evidence: PMID 7846063

607. Alpha-Methylacyl Coenzyme A Racemase, EC 5.1.99.4
   (25R)-3Alpha,7Alpha,12Alpha-Trihydroxy-5Beta-Cholestan-26-Oyl Coenzyme A → 25(S)-Trihydroxycoprostanoyl Coenzyme A  (mitochondrion)
   Genes: AMACR
   Evidence: PMID 10709654, 11060344, 11864182

608. Acyl Coenzyme A Oxidase, EC 1.3.3.6
   Oxygen + 25(S)-Trihydroxycoprostanoyl Coenzyme A → Hydrogen Peroxide + 3Alpha,7Alpha,12Alpha-Trihydroxy-5Beta-Cholest-24-Enoyl Coenzyme A  (mitochondrion)
   Genes: ACOX1
   Evidence: PMID 10709654

609. Alpha-Methylacyl Coenzyme A Racemase, EC 5.1.99.4
   (25R)-3Alpha,7Alpha,12Alpha-Trihydroxy-5Beta-Cholestan-26-Oyl Coenzyme A → 25(S)-Trihydroxycoprostanoyl Coenzyme A  (peroxisome)
   Genes: AMACR
   Evidence: PMID 10709654, 11060344, 11864182

610. Acyl Coenzyme A Oxidase, EC 1.3.3.6
   Oxygen + 25(S)-Trihydroxycoprostanoyl Coenzyme A → Hydrogen Peroxide + 3Alpha,7Alpha,12Alpha-Trihydroxy-5Beta-Cholest-24-Enoyl Coenzyme A  (peroxisome)
   Genes: ACOX3 or ACOX2 or ACOX1
   Evidence: PMID 10709654

611. Long-Chain-Fatty-Acid- Coenzyme A Ligase, EC 6.2.1.3
   CoA + ATP + Hexadecenoate (N-C16:1) → AMP + Diphosphate + Palmitoleyl Coenzyme A  (mitochondrion)
   Genes: ACSL4 or ACSL3 or ACSL1 or ACSL5 or ACSL6
   Evidence: PMID 10479480, 9784915

612. Dodecenoyl Coenzyme A Isomerase, EC 5.3.3.8
   3Z,7Z,10Z-Hexadecatrienoyl Coenzyme A → Trans,Cis,Cis-2,7,10-Hexadecatrienoyl Coenzyme A  (mitochondrion)
   Genes: ECI1 or ECI2 or EHHADH
   Evidence: PMID 10407780, 7775433

613. RE3104, EC 3.3.2.9
   H+ + NADPH + Trans-2-Cis,Cis,Cis-8,11,14-Eicosatetraenoyl Coenzyme A → NADP+ + Dihomo-Gamma-Linolenyl Coenzyme A  (cytosol)
   Evidence: PMID 10970790

614. RE3165
   H+ + Dihomo-Gamma-Linolenyl Coenzyme A + Malonyl Coenzyme A → CO2 + CoA + 3-Oxo-Docosa-Cis,Cis,Cis-10,13,16-Trienoyl Coenzyme A  (cytosol)
   Genes: ELOVL4 or ELOVL6 or ELOVL5 or ELOVL2
   Evidence: PMID 10970790

615. RE3166, EC 6.2.1.3
   H+ + NADPH + 3-Oxo-Docosa-Cis,Cis,Cis-10,13,16-Trienoyl Coenzyme A → NADP+ + 3(S)-Hydroxy-10,13,16-All-Cis-Docosatrienoyl Coenzyme A  (cytosol)
   Evidence: PMID 10970790

616. RE3167, EC 1.3.1.70
   3(S)-Hydroxy-10,13,16-All-Cis-Docosatrienoyl Coenzyme A → H2O + Trans,Cis,Cis,Cis-2,10,13,16-Docosatetraenoyl Coenzyme A  (cytosol)
   Evidence: PMID 10970790

617. RE3168, EC 5.3.3.5
   H+ + NADPH + Trans,Cis,Cis,Cis-2,10,13,16-Docosatetraenoyl Coenzyme A → NADP+ + 10Z,13Z,16Z-Docosatrienoyl Coenzyme A  (cytosol)
   Evidence: PMID 10970790

618. Palmitoyl Coenzyme A Hydrolase, EC 3.1.2.2
   H2O + 10Z,13Z,16Z-Docosatrienoyl Coenzyme A → H+ + CoA + 10Z,13Z,16Z-Docosatriynoic Acid  (cytosol)
   Genes: ACOT7 or ACOT2 or BAAT or ACOT4 or ACOT1 or ACOT6 or LOC344967

619. Carnitine O-Palmitoyltransferase, EC 2.3.1.21
   L-Carnitine + 10Z,13Z,16Z-Docosatrienoyl Coenzyme A → CoA + 10Z,13Z,16Z-Docosatrienoylcarnitine  (cytosol)
   Genes: CPT1A or CPT1C or CPT1B

620. Palmitoyl Coenzyme A Hydrolase, EC 3.1.2.2
   H2O + Dihomo-Gamma-Linolenyl Coenzyme A → H+ + CoA + Dihomo-Gamma-Linolenate  (cytosol)
   Genes: ACOT7 or ACOT2 or BAAT or ACOT4 or ACOT1 or ACOT6 or LOC344967

621. Fatty-Acid- Coenzyme A Ligase, EC 6.2.1.3
   ATP + CoA + Dihomo-Gamma-Linolenate → AMP + Diphosphate + Dihomo-Gamma-Linolenyl Coenzyme A  (cytosol)
   Genes: ACSL1
   Evidence: PMID 15292367

622. Long-Chain-Fatty-Acid- Coenzyme A Ligase, EC 6.2.1.3
   ATP + CoA + Alpha-Linolenate → AMP + Diphosphate + Alpha-Linolenoyl Coenzyme A  (endoplasmic reticulum)
   Genes: SLC27A2 or ACSL4 or ACSL3 or ACSL1 or ACSL5 or ACSL6
   Evidence: PMID 10479480, 9784915
   Note: IT - fixed proton

623. Long-Chain-Fatty-Acid- Coenzyme A Ligase, EC 6.2.1.3
   ATP + CoA + Timnodonic Acid C20:5, N-3 → AMP + Diphosphate + Eicosa-5,8,11,14,17-All-Cis-Pentaenoyl Coenzyme A  (endoplasmic reticulum)
   Genes: SLC27A2 or ACSL4 or ACSL3 or ACSL1 or ACSL5 or ACSL6
   Evidence: PMID 10479480, 9784915
   Note: IT - fixed proton

624. Long-Chain-Fatty-Acid- Coenzyme A Ligase, EC 6.2.1.3
   ATP + CoA + 6Z,9Z,12Z,15Z,18Z,21Z-Tetracosahexaenoic Acid → AMP + Diphosphate + Tetracosa-6,9,12,15,18,21-All-Cis-Hexaenoyl Coenzyme A  (endoplasmic reticulum)
   Genes: SLC27A2 or ACSL4 or ACSL3 or ACSL1 or ACSL5 or ACSL6
   Evidence: PMID 9784915
   Note: IT - fixed proton

625. RE3154
   H+ + NADPH + 3-Oxo-Tetracosa-9,12,15,18-All-Cis-Tetraenoyl Coenzyme A → NADP+ + 3(S)-Hydroxy-Tetracosa-12,15,18,21-All-Cis-Tetraenoyl Coenzyme A  (cytosol)
   Evidence: PMID 10970790

626. RE3176
   3(S)-Hydroxy-Tetracosa-12,15,18,21-All-Cis-Tetraenoyl Coenzyme A → H2O + Trans,Cis,Cis,Cis,Cis-2,12,15,18,21-Tetracosapentaenoyl Coenzyme A  (cytosol)
   Evidence: PMID 10970790

627. RE3173
   H+ + NADPH + Trans,Cis,Cis,Cis,Cis-2,12,15,18,21-Tetracosapentaenoyl Coenzyme A → NADP+ + 12Z,15Z,18Z,21Z-Tetracosatetraenoyl Coenzyme A  (cytosol)
   Evidence: PMID 10970790

628. Palmitoyl Coenzyme A Hydrolase, EC 3.1.2.2
   H2O + 12Z,15Z,18Z,21Z-Tetracosatetraenoyl Coenzyme A → H+ + CoA + 12Z,15Z,18Z,21Z-Tetracosatetraenoic Acid  (cytosol)
   Genes: ACOT7 or ACOT2 or BAAT or ACOT4 or ACOT1 or ACOT6 or LOC344967

629. Acyl Coenzyme A Oxidase, EC 1.3.3.6
   Oxygen + Tetracosa-6,9,12,15,18-All-Cis-Pentaenoyl Coenzyme A → Hydrogen Peroxide + Trans-2-All-Cis-6,9,12,15,18-Tetracosahexaenoyl Coenzyme A  (peroxisome)
   Genes: ACOX3 or ACOX2 or ACOX1
   Evidence: PMID 11734209

630. Enoyl Coenzyme A Hydratase, EC 4.2.1.17
   H2O + Trans-2-All-Cis-6,9,12,15,18-Tetracosahexaenoyl Coenzyme A → 3(S)-Hydroxy-Tetracosa-6,9,12,15,18-All-Cis-Pentaenoyl Coenzyme A  (peroxisome)
   Genes: EHHADH
   Evidence: PMID 11734209

631. 3-Hydroxyacyl Coenzyme A Dehydrogenase, EC 1.1.1.35
   NAD+ + 3(S)-Hydroxy-Tetracosa-6,9,12,15,18-All-Cis-Pentaenoyl Coenzyme A → H+ + NADH + 3-Oxo-All-Cis-6,9,12,15,18-Tetracosapentaenoyl Coenzyme A  (peroxisome)
   Genes: HSD17B4 or EHHADH
   Evidence: PMID 11734209

632. Acetyl Coenzyme A C-Acyltransferase, EC 2.3.1.16
   2 H+ + CoA + 3-Oxo-All-Cis-6,9,12,15,18-Tetracosapentaenoyl Coenzyme A → Acetyl Coenzyme A + Adrenoyl Coenzyme A  (peroxisome)
   Genes: ACAA1
   Evidence: PMID 11734209

633. Long-Chain-Fatty-Acid- Coenzyme A Ligase, EC 6.2.1.3
   ATP + CoA + 6Z,9Z,12Z,15Z,18Z-Tetracosapentaenoic Acid → AMP + Diphosphate + Tetracosa-6,9,12,15,18-All-Cis-Pentaenoyl Coenzyme A  (endoplasmic reticulum)
   Genes: SLC27A2 or ACSL4 or ACSL3 or ACSL1 or ACSL5 or ACSL6
   Evidence: PMID 10479480, 9784915
   Note: IT - fixed proton

634. Transport of 2-Methylcrotonoyl Coenzyme A into Cytosol
   2-Methylcrotonoyl Coenzyme A [mitochondrion] → 2-Methylcrotonoyl Coenzyme A [cytosol]
   Genes: DBI
   Evidence: PMID 20511713, 11859412, 16908521, 8001684
   Note: acyl coA binding protein is localized in cytosol, nucelus, golgi, E.R., mitochondrial inter memebrane space. In mitochondria its released when the integrity of the organelle is compromised. It has wide role in lipid metabolism, also acts as a coA transporter between different cellular compartments. can transport accumulated acyl coAs from cutosol into mitochondria for beta oxidation or into cytosol for either transport into other compartemnts or for elliciting signalling cascades.

635. Production of Tiglylcarnitine
   L-Carnitine + 2-Methylcrotonoyl Coenzyme A → CoA + Tiglyl Carnitine  (cytosol)
   Genes: CPT1A or CPT1B or CPT1C
   Evidence: PMID 8930414, 14518824

636. Transport of Tiglyl Carnitine into the Extra Cellular Fluid
   Tiglyl Carnitine [cytosol] → Tiglyl Carnitine [extracellular space]
   Evidence: PMID 20157782
   Note: beta keto thiolase deficiency, urine analysis shows high levels of tiglyl carnitine. Flushed out of the body and excreted in the urine.

637. Transport of (R)-3-Hydroxybutanoyl Coenzyme A into Cytosol
   (R)-3-Hydroxybutanoyl Coenzyme A [mitochondrion] → (R)-3-Hydroxybutanoyl Coenzyme A [cytosol]
   Genes: DBI
   Evidence: PMID 20511713, 11859412, 16908521, 8001684
   Note: acyl coA binding protein is localized in cytosol, nucelus, golgi, E.R., mitochondrial inter memebrane space. In mitochondria its released when the integrity of the organelle is compromised. It has wide role in lipid metabolism, also acts as a coA transporter between different cellular compartments. can transport accumulated acyl coAs from cutosol into mitochondria for beta oxidation or into cytosol for either transport into other compartemnts or for elliciting signalling cascades.

638. Production of 3-Hydroxybytyryl Carnitinec
   L-Carnitine + (R)-3-Hydroxybutanoyl Coenzyme A → CoA + 3-Hydroxy Butyryl Carnitine  (cytosol)
   Genes: CPT1A or CPT1B or CPT1C
   Evidence: PMID 17442642

639. Transport of 3-Hydroxy Butyryl Carnitine into Extra Cellular Space
   3-Hydroxy Butyryl Carnitine [cytosol] → 3-Hydroxy Butyryl Carnitine [extracellular space]
   Evidence: PMID 20157782, 11489939
   Note: mitochondrial aceto acetyl coA thiolase deficiency, high levels of 3-hydroxy butyryl carnitine in urine. In SCHAD high blood levels of 3-hydroxy butyryl carnitine.

640. Transport of Decanoate (N-C10:0) by Diffusion
   Decanoate (N-C10:0) [extracellular space] → Decanoate (N-C10:0) [cytosol]
   Genes: SLC27A2
   Note: simple diffusion of fatty acids freely across membranes

641. Transport of Decanoate (N-C10:0) into the E.R. by Diffusion
   Decanoate (N-C10:0) [cytosol] → Decanoate (N-C10:0) [endoplasmic reticulum]
   Note: simple diffusion of fatty acids freely across membranes

642. Fatty Acid Omega Oxidation (Mc10->W-Ohmc10), Endoplasmatic Reticulum
   Oxygen + H+ + NADPH + Decanoate (N-C10:0) → H2O + NADP+ + W-Hydroxydecanoicacid  (endoplasmic reticulum)
   Genes: CYP4F2 and CYP4F3

643. Transport of W-Hydroxydecanoic Acid by Diffusion
   W-Hydroxydecanoicacid [endoplasmic reticulum] → W-Hydroxydecanoicacid [cytosol]
   Evidence: PMID 10331655, 11478366
   Note: free fatty acids transported by simple diffusion, fatty acid transport proteins may be involved. Depends on the physiological concentration of these fatty acids.

644. Fatty Acid Omega Oxidation (W-Ohmc10->Dc10)
   H2O + 2 NAD+ + W-Hydroxydecanoicacid → 3 H+ + 2 NADH + Sebacicacid  (cytosol)
   Genes: ADH5 and ALDH3A2
   Note: The extra one proton was obtained in the product, from the aldehyde form of the omega-hydroxy decanoic acid (i.e. An intermediate not shown in this reaction). This was done in-order to balance the reaction and also to obtain the dicarboxylic form of the decanoic acid.

645. Activation of Sebacic Acidd
   ATP + CoA + Sebacicacid → AMP + Diphosphate + Sebacoyl Coenzyme A  (cytosol)
   Note: dicarboxylic coa synthetase, origin and gene not known

646. Absorption Or Uptake of 13-Docosenoic Acid into Cells
   ATP [cytosol] + CoA [cytosol] + 13-Docosenoate [extracellular space] → AMP [cytosol] + Diphosphate [cytosol] + 13-Docosenoyl Coenzyme A [cytosol]
   Genes: SLC27A1 or SLC27A2 or SLC27A3 or SLC27A4 or SLC27A5 or SLC27A6
   Evidence: PMID 16868315, 17901542, 17495600
   Note: fatty acid transport proteins mediate the uptake of long and very long chain fatty acids. These transport proteins are widely distributed and thought to possess fatty acid activating properties. May requires other proteins also.

647. Uptake of Docosanoic Acid by Cells by Diffusion
   Docosanoic Acid [extracellular space] ⇌ Docosanoic Acid [cytosol]
   Evidence: PMID 10331655, 11478366
   Note: free fatty acids transported by simple diffusion, fatty acid transport proteins may be involved. Depends on the physiological concentration of these fatty acids.

648. Activation of Docosanoic Acid for Transport
   ATP + CoA + Docosanoic Acid → AMP + Diphosphate + Docosanoyl Coenzyme A  (cytosol)
   Genes: ACSBG1 or ACSBG2
   Evidence: PMID 16868315, 17762044
   Note: cytosolic long chain acyl coA synthatases, also found in E.R.

649. Carnitine O-Palmitoyltransferase, EC 2.3.1.21
   CoA + Docosanoylcarnitine ⇌ L-Carnitine + Docosanoyl Coenzyme A  (cytosol)
   Genes: CPT1A or CPT1C or CPT1B

650. Production of Isovalerylcarnitine
   L-Carnitine + Isovaleryl Coenzyme A → CoA + Isovaleryl Carnitine  (cytosol)
   Genes: CPT1A or CPT1B or CPT1C
   Evidence: PMID 20807522, 20591710

651. Transport of Isovaleryl Carnitine into the Extra Cellular Space
   Isovaleryl Carnitine [cytosol] → Isovaleryl Carnitine [extracellular space]
   Note: elevated in beta kto thiolase deficiency, SCAD

652. Production of Adipoylcarnitine
   L-Carnitine + Adipoyl Coenzyme A → CoA + Adipoyl Carnitine  (cytosol)
   Genes: CPT1A or CPT1B or CPT1C

653. Production of Ocetenoylcarnitine
   L-Carnitine + Octenoyl Coenzyme A → CoA + Octenoyl Carnitine  (cytosol)
   Genes: CPT1A or CPT1B or CPT1C

654. Transport of Octenoyl Carnitine into the Extra Cellular Space
   Octenoyl Carnitine [cytosol] → Octenoyl Carnitine [extracellular space]
   Note: VLCAD biomarker C14:1/C8:1 in serum

655. Formation of Dodecanedioyl Carnitine
   L-Carnitine + Dodecanedioyl Coenzyme A → CoA + Dodecanedioyl Carnitine  (cytosol)
   Genes: CPT1A or CPT1B or CPT1C
   Note: elevated in urine in C-12 dicarboxylic aciduria

656. Malonylcoa->Malonylcarnitine
   L-Carnitine + Malonyl Coenzyme A → CoA + Malonyl Carnitine  (cytosol)
   Genes: CPT1A or CPT1B or CPT1C
   Evidence: PMID 12651823, 18192268
   Note: due to deficiency of malonyl coA decarboxylase enzyme,malonyl coA cannot be converted back

657. Transport of Malonyl Carnitine into Extra Cellular Space
   Malonyl Carnitine [cytosol] → Malonyl Carnitine [extracellular space]
   Note: elevated in malonyl coa carboxylase deficiency

658. Production of Glutaryl Carnitine
   H+ + L-Carnitine + Glutaryl Coenzyme A → CoA + Glutaryl Carnitine  (cytosol)
   Genes: CPT1A or CPT1B or CPT1C
   Evidence: PMID 16602100
   Note: 1.2.4.2 is the E.C no.due to the absence of glutaryl coA dehydrogenase, glutaryl coA accumulates and combines with free carnitine forming glutaryl carnitine.C5DC then excreated in urine.

659. Transport of Glutaryl Carnitine into the Extra Cellular Fluid
   Glutaryl Carnitine [cytosol] → Glutaryl Carnitine [extracellular space]
   Note: elevated in GA-1

660. (3-Hydroxyisovalerylcoa->3-Hydroxyisovalerylcarnitine)
   L-Carnitine + 3-Hydroxyisovaleryl Coenzyme A → CoA + 3-Hydroxy-Isovaleryl Carnitine  (cytosol)
   Genes: CPT1A or CPT1B or CPT1C
   Note: deficiency of 3-methylcrotonylcoa carboxylase.clinica chimica acta 240 (1995) 35-51

661. Transport of 3-Hydroxy-Isovaleryl Carnitine into Extra Cellular Space
   3-Hydroxy-Isovaleryl Carnitine [cytosol] → 3-Hydroxy-Isovaleryl Carnitine [extracellular space]
   Note: elevated in beta keto thiolase deficiency, multiple carboxylase deficiency, MHBD, 3-MCC, HMGcoa lyase deficiency and methyl-glutaconyl hydratase deficiency.

662. Transport of 11-Octadecenoyl Carnitine into the Mitochondrial Matrix
   L-Carnitine + 11-Octadecenoyl Coenzyme A → CoA + 11-Octadecenoyl Carnitine  (cytosol)
   Genes: CPT1A or CPT1B or CPT1C

663. Transport of 11-Octadecenoyl Carnitine into the Mitochondrial Matrix
   11-Octadecenoyl Carnitine [cytosol] → 11-Octadecenoyl Carnitine [mitochondrion]
   Genes: SLC25A20

664. Transport of 11-Octadecenoyl Carnitine into the Mitochondrial Matrix
   CoA + 11-Octadecenoyl Carnitine → L-Carnitine + 11-Octadecenoyl Coenzyme A  (mitochondrion)
   Genes: CPT2

665. Beta Oxidation Fatty Acid, EC 4.2.1.74
   5 H2O + 5 NAD+ + 5 CoA + 4 FAD + 11-Octadecenoyl Coenzyme A → 5 H+ + 5 NADH + 5 Acetyl Coenzyme A + 4 FADH2 + Octanoyl Coenzyme A (N-C8:0 Coenzyme A)  (mitochondrion)
   Genes: ACADS or ACADM
   Note: _5 rounds of beta ox, 1 loss of degree of unsat -> 4 fad oxidized c18:1 -> c8:0 4 step FAO lumped for 2 rounds  also includes EC 1.1.1.35, 1.1.1.211, 1.3.3.6, 4.2.1.17, 4.2.1.74 NJ

666. Fatty Acid Beta Oxidation (C18:1->C16:1), Mitochondrial
   H2O + NAD+ + CoA + FAD + 11-Octadecenoyl Coenzyme A → H+ + NADH + Acetyl Coenzyme A + FADH2 + Palmitoleyl Coenzyme A  (mitochondrion)
   Genes: ACADVL and HADHA and HADHB
   Evidence: PMID 20195903, 20490924
   Note: mitochondrial beta oxidation

667. Transport of Octadecenoyl Coenzyme A into Mitochondrial Matrix
   L-Carnitine + Octadecenoyl Coenzyme A → CoA + Octadecenoyl Carnitine (Hypothetical, Position Of Double Bond Unknown)  (cytosol)
   Genes: CPT1A or CPT1B or CPT1C

668. Transport of Octadecenoyl Coenzyme A into Mitochondrial Matrix
   Octadecenoyl Carnitine (Hypothetical, Position Of Double Bond Unknown) [cytosol] → Octadecenoyl Carnitine (Hypothetical, Position Of Double Bond Unknown) [mitochondrion]
   Genes: SLC25A20

669. Transport of Octadecenoyl Coenzyme A into Mitochondrial Matrix
   CoA + Octadecenoyl Carnitine (Hypothetical, Position Of Double Bond Unknown) → L-Carnitine + Octadecenoyl Coenzyme A  (mitochondrion)
   Genes: CPT2

670. Fatty Acid Beta Oxidation (C18:1->C18:1Oh), Mitochondrial
   H2O + FAD + Octadecenoyl Coenzyme A → FADH2 + 3-Hydroxyoctadecenoyl Coenzyme A  (mitochondrion)
   Genes: ACADVL and HADHA
   Evidence: PMID 9510849

671. Transport of 3-Hydroxyoctadecenoylcoa from Mitochondria into the Cytosol
   3-Hydroxyoctadecenoyl Coenzyme A [mitochondrion] → 3-Hydroxyoctadecenoyl Coenzyme A [cytosol]
   Genes: DBI
   Evidence: PMID 20511713, 11859412, 16908521, 8001684
   Note: acyl coA binding protein is localized in cytosol, nucelus, golgi, E.R., mitochondrial inter memebrane space. In mitochondria its released when the integrity of the organelle is compromised. It has wide role in lipid metabolism, also acts as a coA transporter between different cellular compartments. can transport accumulated acyl coAs from cutosol into mitochondria for beta oxidation or into cytosol for either transport into other compartemnts or for elliciting signalling cascades.

672. Carnitine O-Palmitoyltransferase, EC 2.3.1.21
   CoA + Dodecanoylcarnitine ⇌ L-Carnitine + Lauroyl Coenzyme A  (cytosol)
   Genes: CPT1A or CPT1C or CPT1B

673. Carnitine O-Palmitoyltransferase, EC 2.3.1.21
   CoA + Tetradecanoylcarnitine ⇌ L-Carnitine + Myristoyl Coenzyme A  (cytosol)
   Genes: CPT1A or CPT1C or CPT1B

Subsystem: Fatty acid oxidation